One subsystem of Merdicola_sp001915925_corn_gapFilled_adapted (ParkinsonLab/Chicken_microbiome), a genome-scale metabolic model of an organism or community that the file does not name: 5 reactions and 1 gene.

- Glucose-1-phosphate <=> D-glucose-6-phosphate in the cytosol. alpha-D-Glucose 1-phosphate 1,6-phosphomutase (EC 5.4.2.2, 2.7.5.1), encoded by k141_767_702_2261. KEGG R08639; MetaNetX MNXR102548.
- Ribose 1-phosphate <=> ribose-5-phosphate in the cytosol. D-Ribose 1,5-phosphomutase (EC 5.4.2.2, 2.7.5.1), encoded by k141_767_702_2261. MetaNetX MNXR106810.
- alpha-D-Hexose 1-phosphate <=> alpha-D-Hexose 6-phosphate in the cytosol. alpha-D-Hexose 1-phosphate 1,6-phosphomutase (EC 5.4.2.2, 2.7.5.1), encoded by k141_767_702_2261. KEGG R03319; MetaNetX MNXR108091.
- Glucose-1-phosphate <=> beta-D-Glucose 6-phosphate in the cytosol. alpha-D-glucose 1,6-phosphomutase (EC 5.4.2.2, 2.7.5.1), encoded by k141_767_702_2261.
- Ribose 1-phosphate <=> alpha-D-Ribose 5-phosphate in the cytosol. D-Ribose 1,5-phosphomutase (EC 5.4.2.2, 2.7.5.1), encoded by k141_767_702_2261.

Subsystem: glycogen biosynthesis I (from ADP-D-Glucose)